Others in Serratia liquefaciens ATCC 27592
Subsystem of AGORA2 Serratia liquefaciens ATCC 27592, a genome-scale metabolic model of Serratia liquefaciens ATCC 27592, version 2.01. It holds 4 reactions and 4 genes.

1. 2,3-dihydroxybenzoate adenylate synthase, EC 2.7.7.58
   2,3-Dihydroxybenzoate + ATP + H+ -> (2,3-Dihydroxybenzoyl)adenylate + Diphosphate  (cytosol)
   Genes: g.210587.CDS.3663

2. NG,NG-Dimethyl-L-arginine dimethylamidohydrolase, EC 3.5.3.18
   NG,NG-Dimethyl-L-arginine + H2O <-> L-citrulline + Dimethylamine  (cytosol)
   Genes: g.210587.CDS.2264

3. NADPH protein-disulfide oxidoreductase
   NADP+ + Protein dithiol <-> H+ + NADPH + Protein disulfide  (cytosol)
   Genes: g.210587.CDS.317

4. Peptide-methionine thioredoxin-disulfide S-oxidoreductase
   H2O + Peptide-L-methionine + Oxidized thioredoxin <-> Peptide-L-methionine (R)-S-oxide + Reduced thioredoxin  (cytosol)
   Genes: g.210587.CDS.2773

Genes: g.210587.CDS.3663, g.210587.CDS.2264, g.210587.CDS.317, g.210587.CDS.2773